NP_bin_25_pep (JianfengLiu1/Biohydrogen_GEMs_iMeta): Tyrosine, Tryptophan, and Phenylalanine Metabolism
Organism: an organism or community that the file does not name
15 reactions and 9 genes.
The model file names no subsystems; reactions are grouped by the subsystem or pathway that their identifiers have in BiGG, VMH, KEGG or MetaCyc, so a group may be only a fragment of its pathway.

- D-Erythrose 4-phosphate + H2O + Phosphoenolpyruvate → 2-Dehydro-3-deoxy-D-arabino-heptonate 7-phosphate + Phosphate in the cytosol. 3-deoxy-D-arabino-heptulosonate 7-phosphate synthetase (EC 2.5.1.54), encoded by NP_bin_25_GM001177.
- 2-Dehydro-3-deoxy-D-arabino-heptonate 7-phosphate → 3-Dehydroquinate + Phosphate in the cytosol. 3-dehydroquinate synthase (EC 4.2.3.4), encoded by NP_bin_25_GM001178.
- 3-Dehydroquinate → 3-Dehydroshikimate + H2O in the cytosol. 3-dehydroquinate dehydratase, irreversible (EC 4.2.1.10), encoded by NP_bin_25_GM000239 or NP_bin_25_GM001179.
- 3-Dehydroshikimate + H+ + NADPH ⇌ NADP+ + Shikimate in the cytosol. Shikimate dehydrogenase (EC 1.1.1.25, 1.1.1.282), encoded by NP_bin_25_GM000816.
- Phosphoenolpyruvate + Shikimate 5-phosphate ⇌ 5-O-(1-Carboxyvinyl)-3-phosphoshikimate + Phosphate in the cytosol. 3-phosphoshikimate 1-carboxyvinyltransferase (EC 2.5.1.19), encoded by NP_bin_25_GM000815.
- 5-O-(1-Carboxyvinyl)-3-phosphoshikimate → Chorismate + Phosphate in the cytosol. Chorismate synthase (EC 4.2.3.5), encoded by NP_bin_25_GM000814.
- Chorismate → Prephenate in the cytosol. Chorismate mutase (EC 5.4.99.5), encoded by NP_bin_25_GM001177.
- Anthranilate + 5-Phospho-alpha-D-ribose 1-diphosphate → N-(5-Phospho-D-ribosyl)anthranilate + Diphosphate in the cytosol. Anthranilate phosphoribosyltransferase (EC 2.4.2.18), no gene assigned.
- N-(5-Phospho-D-ribosyl)anthranilate → 1-(2-Carboxyphenylamino)-1-deoxy-D-ribulose 5-phosphate in the cytosol. Phosphoribosylanthranilate isomerase (irreversible) (EC 5.3.1.24), no gene assigned.
- 1-(2-Carboxyphenylamino)-1-deoxy-D-ribulose 5-phosphate + H+ → C'-(3-Indolyl)-glycerol 3-phosphate + CO2 + H2O in the cytosol. Indole-3-glycerol-phosphate synthase (EC 4.1.1.48), no gene assigned.
- C'-(3-Indolyl)-glycerol 3-phosphate → Glyceraldehyde 3-phosphate + Indole in the cytosol. Tryptophan synthase (indoleglycerol phosphate) (EC 4.1.2.8, 4.2.1.20), no gene assigned.
- H2O + L-Tryptophan ⇌ Indole + Ammonium + Pyruvate in the cytosol. Tryptophanase (L-tryptophan) (EC 4.1.99.1), encoded by NP_bin_25_GM000818.
- Indole + L-Serine → H2O + L-Tryptophan in the cytosol. Tryptophan synthase (indole) (EC 4.2.1.122, 4.2.1.20), no gene assigned.
- 2-Oxoglutarate + L-Tyrosine ⇌ 3-(4-Hydroxyphenyl)pyruvate + L-Glutamate in the cytosol. Tyrosine transaminase (EC 2.6.1.1, 2.6.1.5, 2.6.1.57, 2.6.1.9), encoded by NP_bin_25_GM000849.
- 3-(4-Hydroxyphenyl)pyruvate + L-Glutamate → 2-Oxoglutarate + L-Tyrosine in the cytosol. Tyrosine transaminase  irreversible (EC 2.6.1.1, 2.6.1.5, 2.6.1.57, 2.6.1.9), no gene assigned.